Path2Models BMID000000142175: D-Alanine metabolism
Organism: Echinicola vietnamensis (strain DSM 17526 / LMG 23754 / KMM 6221)
2 reactions and 3 genes.
The model assigns no subsystems; reactions are grouped by the KEGG pathway of their KEGG reaction, so a group may be only a fragment of its pathway. Arrows are two-way because the pipeline did not curate directions.

- H(+) + D-alanyl-D-alanine + ADP + phosphate <-> 2 D-alanine zwitterion + ATP in the intracellular. D-alanine:D-alanine ligase (ADP-forming) (EC 6.3.2.4), encoded by Echvi_0693. KEGG R01150.
- D-alanine zwitterion <-> L-alanine zwitterion in the intracellular. alanine racemase (EC 5.1.1.1), encoded by Echvi_1490 or Echvi_1545. KEGG R00401.